gapfilled_cpd15352_c0 (C-CoMP-STC/GEM-mit1002): Tyrosine metabolism
Organism: an organism or community that the file does not name
4 reactions and 2 genes.
The model file names no subsystems; reactions are grouped by the subsystem or pathway that their identifiers have in BiGG, VMH, KEGG or MetaCyc, so a group may be only a fragment of its pathway.

1. Homogentisate:oxygen 1,2-oxidoreductase (decyclizing), EC 1.13.11.5
   O2 + Homogentisate -> H+ + 4-Maleylacetoacetate  (cytosol)
   Genes: 1491

2. 4-Maleylacetoacetate cis-trans-isomerase, EC 5.2.1.2
   4-Maleylacetoacetate <-> Fumarylacetoacetate  (cytosol)

3. 4-fumarylacetoacetate fumarylhydrolase, EC 3.7.1.2
   H+ + Fumarate + Acetoacetate <-> H2O + Fumarylacetoacetate  (cytosol)
   Genes: 1117

4. 4-hydroxyphenylpyruvate carboxy-lyase, EC 4.1.1.80
   H+ + p-hydroxyphenylpyruvate -> CO2 + 4-Hydroxyphenylacetaldehyde  (cytosol)